Achromobacter xylosoxidans GCA_008432465.1 (cristalzucsd/Achromobacter_xylosoxidans): Murein Recycling
Organism: Achromobacter xylosoxidans
32 reactions and 25 genes.
The model file names no subsystems; reactions are grouped by the subsystem or pathway that their identifiers have in BiGG, VMH, KEGG or MetaCyc, so a group may be only a fragment of its pathway.

1. Murein D,D-endopeptidase (murein5px4p) (periplasm) (MDDEP3pp)
   H2O + Two disacharide linked murein units, pentapeptide crosslinked tetrapeptide (A2pm->D-ala) (middle of chain) → Two linked disacharide pentapeptide and tetrapeptide murein units (uncrosslinked, middle of chain)  (periplasm)
   Genes: G_QEQ23240__46__1 or G_QEQ24980__46__1 or G_QEQ22119__46__1 or G_QEQ20919__46__1

2. Murein D,D-endopeptidase (murein4px4px4p) (periplasm) (MDDEP4pp)
   H2O + Three disacharide linked murein units (tetrapeptide crosslinked tetrapeptide (A2pm->D-ala) & tetrapeptide corsslinked tetrapeptide (A2pm->D-ala)) (middle of chain) → Three disacharide linked murein units (tetrapeptide crosslinked tetrapeptide (A2pm->D-ala), one uncrosslinked tetrapaptide) (middle of chain)  (periplasm)
   Genes: G_QEQ23240__46__1 or G_QEQ24980__46__1 or G_QEQ22119__46__1 or G_QEQ20919__46__1

3. Murein lytic transglycosylase (murein4px4p4p) (periplasm) (MLTGY4pp)
   Three disacharide linked murein units (tetrapeptide crosslinked tetrapeptide (A2pm->D-ala), one uncrosslinked tetrapaptide) (middle of chain) → N-Acetyl-D-glucosamine(anhydrous)N-Acetylmuramyl-tetrapeptide + Two disacharide linked murein units, tetrapeptide corsslinked tetrapeptide (A2pm->D-ala) (middle of chain)  (periplasm)
   Genes: G_QEQ21542__46__1 or G_QEQ23080__46__1 or G_QEQ22249__46__1 or G_QEQ21441__46__1

4. GlcNAc-anhMurNAc tetrapeptide transport in via proton symport (periplasm) (AGM4Pt2pp)
   H+ [periplasm] + N-Acetyl-D-glucosamine(anhydrous)N-Acetylmuramyl-tetrapeptide [periplasm] → H+ [cytoplasm] + N-Acetyl-D-glucosamine(anhydrous)N-Acetylmuramyl-tetrapeptide [cytoplasm]
   Genes: G_QEQ26142__46__1

5. N-Acetyl-D-glucosamine(anhydrous)N-Acetylmuramyl-tetrapeptide L,D-carboxypeptidase (AGM4PCP)
   N-Acetyl-D-glucosamine(anhydrous)N-Acetylmuramyl-tetrapeptide + H2O → N-Acetyl-D-glucosamine(anhydrous)N-Acetylmuramyl-tripeptide + D-Alanine  (cytoplasm)
   Genes: G_QEQ23168__46__1

6. N-Acetyl-D-glucosamine(anhydrous)N-Acetylmuramyl-tripeptide beta -1,4-N-acetylglucosaminidase (AGM3PH)
   N-Acetyl-D-glucosamine(anhydrous)N-Acetylmuramyl-tripeptide + H2O → 1,6-anhydrous-N-Acetylmuramyl-tripeptide + N-Acetyl-D-glucosamine  (cytoplasm)
   Genes: G_QEQ24801__46__1

7. Anhydrous-N-Acetylmuramyl-tripeptide amidase (AM3PA)
   1,6-anhydrous-N-Acetylmuramyl-tripeptide + H2O → 1,6-anhydrous-N-Acetylmuramate + L-alanine-D-glutamate-meso-2,6-diaminoheptanedioate  (cytoplasm)
   Genes: G_QEQ25558__46__1

8. UDP-N-acetylmuramate:L-alanyl-gamma-D-glutamyl-meso-diaminopimelate ligase (UM3PL)
   UDP-N-acetylmuramate + ATP + L-alanine-D-glutamate-meso-2,6-diaminoheptanedioate → H+ + ADP + Phosphate + UDP-N-acetylmuramoyl-L-alanyl-D-gamma-glutamyl-meso-2,6-diaminopimelate  (cytoplasm)
   Genes: G_QEQ21470__46__1

9. L-alanyl-gamma-D-glutamyl-meso-diaminopimelate hydrolase (LADGMDH)
   H2O + L-alanine-D-glutamate-meso-2,6-diaminoheptanedioate → Meso-2,6-Diaminoheptanedioate + L-alanine-D-glutamate  (cytoplasm)
   Genes: G_QEQ23506__46__1

10. 1,6-anhydrous-N-Acetylmuramate kinase (ANHMK)
   ATP + H2O + 1,6-anhydrous-N-Acetylmuramate → H+ + N-acetylmuramate 6-phosphate + ADP  (cytoplasm)
   Genes: G_QEQ21510__46__1

11. N-Acetyl-D-glucosamine(anhydrous)N-Acetylmuramyl-tripeptide amidase (AGM3PA)
   N-Acetyl-D-glucosamine(anhydrous)N-Acetylmuramyl-tripeptide + H2O → N-Acetyl-D-glucosamine(anhydrous)N-Acetylmuramic acid + L-alanine-D-glutamate-meso-2,6-diaminoheptanedioate  (cytoplasm)
   Genes: G_QEQ25558__46__1

12. N-Acetyl-D-glucosamine(anhydrous)N-Acetylmuramyl beta -1,4-N-acetylglucosaminidase (AGMH)
   N-Acetyl-D-glucosamine(anhydrous)N-Acetylmuramic acid + H2O → N-Acetyl-D-glucosamine + 1,6-anhydrous-N-Acetylmuramate  (cytoplasm)
   Genes: G_QEQ24801__46__1

13. N-Acetyl-D-glucosamine(anhydrous)N-Acetylmuramyl-tetrapeptide beta -1,4-N-acetylglucosaminidase (AGM4PH)
   N-Acetyl-D-glucosamine(anhydrous)N-Acetylmuramyl-tetrapeptide + H2O → N-Acetyl-D-glucosamine + 1,6-anhydrous-N-Acetylmuramyl-tetrapeptide  (cytoplasm)
   Genes: G_QEQ24801__46__1

14. Anhydrous-N-Acetylmuramyl-tetrapeptide L,D-carboxypeptidase (AM4PCP)
   1,6-anhydrous-N-Acetylmuramyl-tetrapeptide + H2O → 1,6-anhydrous-N-Acetylmuramyl-tripeptide + D-Alanine  (cytoplasm)
   Genes: G_QEQ23168__46__1

15. Anhydrous-N-Acetylmuramyl-tetrapeptide amidase (AM4PA)
   1,6-anhydrous-N-Acetylmuramyl-tetrapeptide + H2O → L-alanine-D-glutamate-meso-2,6-diaminoheptanedioate-D-alanine + 1,6-anhydrous-N-Acetylmuramate  (cytoplasm)
   Genes: G_QEQ25558__46__1

16. Tetrapeptide L,D-carboxypeptidase (4PCP)
   L-alanine-D-glutamate-meso-2,6-diaminoheptanedioate-D-alanine + H2O → D-Alanine + L-alanine-D-glutamate-meso-2,6-diaminoheptanedioate  (cytoplasm)
   Genes: G_QEQ23168__46__1

17. UDP-N-acetylmuramate:L-alanyl-gamma-D-glutamyl-meso-diaminopimelate-D-alanine ligase (UM4PL)
   UDP-N-acetylmuramate + ATP + L-alanine-D-glutamate-meso-2,6-diaminoheptanedioate-D-alanine → H+ + ADP + Phosphate + UDP-N-acetylmuramoyl-L-alanyl-D-gamma-glutamyl-meso-2,6-diaminopimelate-D-alanine  (cytoplasm)
   Genes: G_QEQ21470__46__1

18. UDP-N-acetylmuramoyl-L-alanyl-D-gamma-glutamyl-meso-2,6-diaminopimelate-D-alanine L,D-carboxypeptidase (UM4PCP)
   UDP-N-acetylmuramoyl-L-alanyl-D-gamma-glutamyl-meso-2,6-diaminopimelate-D-alanine + H2O → UDP-N-acetylmuramoyl-L-alanyl-D-gamma-glutamyl-meso-2,6-diaminopimelate + D-Alanine  (cytoplasm)
   Genes: G_QEQ23168__46__1

19. N-Acetyl-D-glucosamine(anhydrous)N-Acetylmuramyl-tetrapeptide amidase (AGM4PA)
   N-Acetyl-D-glucosamine(anhydrous)N-Acetylmuramyl-tetrapeptide + H2O → L-alanine-D-glutamate-meso-2,6-diaminoheptanedioate-D-alanine + N-Acetyl-D-glucosamine(anhydrous)N-Acetylmuramic acid  (cytoplasm)
   Genes: G_QEQ25558__46__1

20. N-Acetyl-D-glucosamine(anhydrous)N-Acetylmuramyl-tetrapeptide amidase (periplasm) (AGM4PApp)
   H2O + N-Acetyl-D-glucosamine(anhydrous)N-Acetylmuramyl-tetrapeptide → L-alanine-D-glutamate-meso-2,6-diaminoheptanedioate-D-alanine + N-Acetyl-D-glucosamine(anhydrous)N-Acetylmuramic acid  (periplasm)
   Genes: G_QEQ21725__46__1 or G_QEQ22085__46__1 or G_QEQ26516__46__1

21. Tetrapeptide L,D-carboxypeptidase (periplasm) (4PCPpp)
   H2O + L-alanine-D-glutamate-meso-2,6-diaminoheptanedioate-D-alanine → L-alanine-D-glutamate-meso-2,6-diaminoheptanedioate + D-Alanine  (periplasm)
   Genes: G_QEQ22119__46__1

22. Tripeptide (LalaDgluMdap) transport via ABC system (periplasm) (3PEPTabcpp)
   L-alanine-D-glutamate-meso-2,6-diaminoheptanedioate [periplasm] + ATP [cytoplasm] + H2O [cytoplasm] → H+ [cytoplasm] + ADP [cytoplasm] + Phosphate [cytoplasm] + L-alanine-D-glutamate-meso-2,6-diaminoheptanedioate [cytoplasm]
   Genes: (G_QEQ26248__46__1 and G_QEQ22948__46__1) or G_QEQ24756__46__1 or (G_QEQ22947__46__1 and G_QEQ23407__46__1 and G_QEQ22643__46__1)

23. GlcNAc-anhMurNAc transport in via proton symport (periplasm) (AGMt2pp)
   H+ [periplasm] + N-Acetyl-D-glucosamine(anhydrous)N-Acetylmuramic acid [periplasm] → H+ [cytoplasm] + N-Acetyl-D-glucosamine(anhydrous)N-Acetylmuramic acid [cytoplasm]
   Genes: G_QEQ26142__46__1

24. N-Acetyl-D-glucosamine(anhydrous)N-Acetylmuramyl-tetrapeptide L,D-carboxypeptidase (periplasmic) (AGM4PCPpp)
   H2O + N-Acetyl-D-glucosamine(anhydrous)N-Acetylmuramyl-tetrapeptide → N-Acetyl-D-glucosamine(anhydrous)N-Acetylmuramyl-tripeptide + D-Alanine  (periplasm)
   Genes: G_QEQ22119__46__1

25. GlcNAc-anhMurNAc tripeptide transport in via proton symport (periplasm) (AGM3Pt2pp)
   H+ [periplasm] + N-Acetyl-D-glucosamine(anhydrous)N-Acetylmuramyl-tripeptide [periplasm] → H+ [cytoplasm] + N-Acetyl-D-glucosamine(anhydrous)N-Acetylmuramyl-tripeptide [cytoplasm]
   Genes: G_QEQ26142__46__1

26. N-Acetyl-D-glucosamine(anhydrous)N-Acetylmuramyl-tripeptide amidase (periplasm) (AGM3PApp)
   H2O + N-Acetyl-D-glucosamine(anhydrous)N-Acetylmuramyl-tripeptide → L-alanine-D-glutamate-meso-2,6-diaminoheptanedioate + N-Acetyl-D-glucosamine(anhydrous)N-Acetylmuramic acid  (periplasm)
   Genes: G_QEQ21725__46__1 or G_QEQ22085__46__1 or G_QEQ26516__46__1

27. Murein D,D-endopeptidase (murein4px4p) (periplasm) (MDDEP1pp)
   H2O + Two disacharide linked murein units, tetrapeptide corsslinked tetrapeptide (A2pm->D-ala) (middle of chain) → Two linked disacharide tetrapeptide murein units (uncrosslinked, middle of chain)  (periplasm)
   Genes: G_QEQ22119__46__1 or G_QEQ23240__46__1 or G_QEQ24980__46__1 or G_QEQ21511__46__1

28. Murein lytic transglycosylase (murein4p4p) (periplasm) (MLTGY1pp)
   Two linked disacharide tetrapeptide murein units (uncrosslinked, middle of chain) → 2 N-Acetyl-D-glucosamine(anhydrous)N-Acetylmuramyl-tetrapeptide  (periplasm)
   Genes: G_QEQ21542__46__1 or G_QEQ23080__46__1 or G_QEQ22249__46__1 or G_QEQ21441__46__1

29. Murein D,D-endopeptidase (murein3px4p) (periplasm) (MDDEP2pp)
   Two disacharide linked murein units, tripeptide crosslinked tetrapeptide (A2pm->D-ala) (middle of chain) + H2O → Two linked disacharide tetrapeptide and tripeptide murein units (uncrosslinked, middle of chain)  (periplasm)
   Genes: G_QEQ22119__46__1 or G_QEQ23240__46__1 or G_QEQ24980__46__1 or G_QEQ21511__46__1

30. Murein lytic transglycosylase (murein4p3p) (periplasm) (MLTGY2pp)
   Two linked disacharide tetrapeptide and tripeptide murein units (uncrosslinked, middle of chain) → N-Acetyl-D-glucosamine(anhydrous)N-Acetylmuramyl-tetrapeptide + N-Acetyl-D-glucosamine(anhydrous)N-Acetylmuramyl-tripeptide  (periplasm)
   Genes: G_QEQ21542__46__1 or G_QEQ23080__46__1 or G_QEQ22249__46__1 or G_QEQ21441__46__1

31. Murein L,D-endopeptidase (murein3px3p) (periplasm) (MLDEP1pp)
   H2O + Two disacharide linked murein units, tripeptide crosslinked tripeptide (A2pm->A2pm) (middle of chain) → Two linked disacharide tripeptide murein units (uncrosslinked, middle of chain)  (periplasm)
   Genes: G_QEQ23240__46__1 or G_QEQ22119__46__1

32. Murein lytic transglycosylase (murein3p3p) (periplasm) (MLTGY3pp)
   Two linked disacharide tripeptide murein units (uncrosslinked, middle of chain) → 2 N-Acetyl-D-glucosamine(anhydrous)N-Acetylmuramyl-tripeptide  (periplasm)
   Genes: G_QEQ21542__46__1 or G_QEQ23080__46__1 or G_QEQ22249__46__1 or G_QEQ21441__46__1